Caccosoma_faecigallinarum_corn_gapFilled_adapted (ParkinsonLab/Chicken_microbiome): superoxide radicals degradation
Organism: an organism or community that the file does not name
3 reactions and 1 gene.

reaction | equation | compartment | EC | gene rule | PMID
rxn00006_c0: hydrogen-peroxide:hydrogen-peroxide oxidoreductase | 2 H2O2 → 2 H2O + O2 | cytosol | 1.11.1.6, 1.11.1.21 | k141_217_25525_26955 | -
rxn00427_c0: methanol:hydrogen-peroxide oxidoreductase | H2O2 + Methanol → 2 H2O + Formaldehyde | cytosol | 1.11.1.6, 1.11.1.21 | k141_217_25525_26955 | -
rxn11962_c0: Hydorogen-peroxide:hydrogen-peroxide oxidoreductase | 4 O2 + 2 3-Hydroxyanthranilate → 2 H2O2 + 2 H+ + 2 O2- + Cinnavalininate | cytosol | 1.11.1.6, 1.11.1.21 | k141_217_25525_26955 | -